Glycine, serine and threonine metabolism in Anaplasma phagocytophilum str. HGE2
Subsystem of 1359159.3 (emmamglass/PATHGENN), a genome-scale metabolic model of Anaplasma phagocytophilum str. HGE2. It holds 8 reactions and 10 genes.
The model file names no subsystems; reactions are grouped by the subsystem or pathway that their identifiers have in BiGG, VMH, KEGG or MetaCyc, so a group may be only a fragment of its pathway.
The model names genes by KEGG entries, such as aph:APH_1346. These are probably homologs, not this organism's own genes.

1. Aspartate-Semialdehyde Dehydrogenase (rxn33374_c), EC 1.2.1.11
   4-Phospho-L-aspartate + NADPH + H+ <-> L-Aspartate4-semialdehyde + NADP + Phosphate  (cytosol)
   Genes: aph:APH_1346 or kci:CKCE_0405

2. Cdp-Diacylglycerol:L-Serine 3-Phosphatidyltransferase (rxn06044_c), EC 2.7.8.8
   L-Serine + CDP-diacylglycerol <-> CMP + ps_BS + H+  (cytosol)
   Genes: apy:YYU_02625

3. S-Aminomethyldihydrolipoylprotein:(6S)-Tetrahydrofolate Aminomethyltransferase (Ammonia-Forming) (rxn06600_c), EC 2.1.2.10
   S-Aminomethyldihydrolipoylprotein + Tetrahydrofolate <-> NH3 + 5-10-Methylenetetrahydrofolate + Dihydrolipolprotein  (cytosol)
   Genes: mym:A176_000558

4. 5,10-Methylenetetrahydrofolate:glycine hydroxymethyltransferase (rxn38130_c), EC 2.1.2.1
   L-Serine + Tetrahydrofolate <-> H2O + Glycine + 5-10-Methylenetetrahydrofolate  (cytosol)
   Genes: apd:YYY_00755

5. 5-aminolevulinate synthase (rxn30135_c), EC 2.3.1.37
   Glycine + H+ + Succinyl-CoA <-> CoA + CO2 + 5-Aminolevulinate  (cytosol)
   Genes: aph:APH_1243

6. dihydrolipoylprotein:NAD+ oxidoreductase (rxn30386_c), EC 1.8.1.4
   Dihydrolipolprotein + NAD <-> Lipoylprotein + NADH + H+  (cytosol)
   Genes: apd:YYY_00315 or aph:APH_0393

7. O-Phospho-L-homoserine phospho-lyase (adding water) (rxn31088_c), EC 4.2.3.1, 4.2.99.2
   O-Phospho-L-homoserine + H2O -> L-Threonine + Phosphate  (cytosol)
   Genes: chyo:CHH_0674

8. Aminoacetone:Oxygen Oxidoreductase(Deaminating) (rxn33386_c), EC 1.4.3.21, 1.4.3.4
   Aminoacetone + H2O + O2 -> 2-Oxopropanal + NH3 + H2O2  (cytosol)
   Genes: halc:EY643_07630

Genes: apd:YYY_00315, aph:APH_0393, aph:APH_1346, kci:CKCE_0405, apy:YYU_02625, mym:A176_000558, aph:APH_1243, chyo:CHH_0674, apd:YYY_00755, halc:EY643_07630